One subsystem of AGORA2 Enterococcus faecalis B2391, a genome-scale metabolic model of Enterococcus faecalis B2391, version 2.01: 4 reactions and 1 gene.

1. L-Glutamate 5-Semialdehyde Dehydratase (Spontaneous)
   L-Glutamate 5-semialdehyde -> 1-Pyrroline-5-carboxylate + H2O + H+  (cytosol)

2. ornithine carbamoyltransferase, EC 2.1.3.3
   Carbamoyl phosphate + Ornithine <-> L-citrulline + H+ + phosphate  (cytosol)
   Genes: 1157356.3.145_21.peg

3. Ornithine Decarboxylase, EC 4.1.1.17
   H+ + Ornithine -> CO2 + Putrescine  (cytosol)

4. Spermidine Synthase, EC 2.5.1.16
   S-Adenosylmethioninamine + Putrescine -> 5-Methylthioadenosine + H+ + Spermidine  (cytosol)

Subsystem: Urea cycle